Glyoxylate Metabolism in an organism or community that the file does not name
Subsystem of SRR9206178.asm1 (Gibbons-Lab/2021_microbiome_course_data), a genome-scale metabolic model of an organism or community that the file does not name. It holds 4 reactions and 3 genes.
The model file names no subsystems; reactions are grouped by the subsystem or pathway that their identifiers have in BiGG, VMH, KEGG or MetaCyc, so a group may be only a fragment of its pathway.

- Dehydroglycine + H2O + H+ → Glyoxylate + Ammonium in the cytosol. Dehydroglycine Hydratase, spontaneous (no gene).
- 2 Glyoxylate + H+ → 2-Hydroxy-3-oxopropanoate + CO2 in the cytosol. Glyoxalate carboligase (EC 4.1.1.47), encoded by k141_33_42.
- Glyoxylate + H+ + NADH → Glycolate + NAD+ in the cytosol. Glycolate dehydrogenase (NAD) (EC 1.1.1.26, 1.1.1.29, 1.1.1.79), encoded by k141_17_842 or k141_29_63.
- Glyoxylate + H+ + NADPH → Glycolate + NADP+ in the cytosol. Glycolate dehydrogenase (NADP) (EC 1.1.1.79), encoded by k141_17_842 or k141_29_63.

Genes: k141_33_42, k141_17_842, k141_29_63